# Metabolic pathways - Bordetella bronchiseptica MO149 (part 8 of 8)
KEGG pathway bbm01100
Organism: Bordetella bronchiseptica MO149 (Prokaryotes > Bacteria > Betaproteobacteria > Bordetella)
The steps and any description are KEGG's general ones. This genome's genes are matched to them by orthology.

[Further reactions]
- CDP-diacylglycerol <=> Phosphatidylglycerophosphate. CDP-diacylglycerol + sn-Glycerol 3-phosphate <=> CMP + Phosphatidylglycerophosphate (R01801, EC 2.7.8.5). Catalysed by CDP-diacylglycerol---glycerol-3-phosphate 3-phosphatidyltransferase: pgsA (BN115_1809).
- Phosphatidylglycerophosphate <=> Phosphatidylglycerol. Phosphatidylglycerophosphate + H2O <=> Phosphatidylglycerol + Orthophosphate (R02029, EC 3.1.3.27). Catalysed by phosphatidylglycerophosphatase A: BN115_0914.
- Cardiolipin <=> Phosphatidylglycerol. 2 Phosphatidylglycerol <=> Cardiolipin + Glycerol (R07390, EC 2.7.8.-). Catalysed by cardiolipin synthase A/B: BN115_0115, BN115_1607, BN115_2309, BN115_3066.
- Cardiolipin <=> Phosphatidylglycerol. Phosphatidylglycerol + Phosphatidylethanolamine <=> Cardiolipin + Ethanolamine (R11062, EC 2.7.8.-). Catalysed by cardiolipin synthase C: BN115_0790.
- D-Glucose 6-phosphate <=> D-Fructose 6-phosphate (R00771, EC 5.3.1.9). Catalysed by glucose-6-phosphate isomerase: pgi.
- D-Ornithine <=> 5-Amino-2-oxopentanoic acid. D-Ornithine + 2-Oxo acid <=> 5-Amino-2-oxopentanoic acid + D-Amino acid (R02459, EC 2.6.1.21). Catalysed by D-alanine transaminase: BN115_0158, BN115_0319.
- Glutathione <=> Cys-Gly. Glutathione + H2O <=> Cys-Gly + L-Glutamate (R00494, EC 3.4.19.13). Catalysed by gamma-glutamyltranspeptidase / glutathione hydrolase: BN115_1552, BN115_2606, BN115_3653, ggt (BN115_3739), BN115_3905, BN115_3925.
- Cys-Gly <=> Glycine + L-Cysteine. Cys-Gly + H2O <=> L-Cysteine + Glycine (R00899, EC 3.4.11.1, 3.4.11.2). Catalysed by leucyl aminopeptidase: pepA (BN115_3408); aminopeptidase N: pepN (BN115_3107).
- Glutathione <=> (5-L-Glutamyl)-L-amino acid. Glutathione + L-Amino acid <=> Cys-Gly + (5-L-Glutamyl)-L-amino acid (R01262, EC 2.3.2.2). Catalysed by gamma-glutamyltranspeptidase / glutathione hydrolase: BN115_1552, BN115_2606, BN115_3653, ggt, BN115_3905, BN115_3925.
- Glutathione <=> R-S-Glutathione. RX + Glutathione <=> Halide + R-S-Glutathione (R03522, EC 2.5.1.18). Catalysed by glutathione S-transferase: BN115_0072, BN115_0430, BN115_0477, gst (BN115_0647), BN115_1345, gst (BN115_2241), gst (BN115_2395), BN115_3085.
- R-S-Glutathione <=> R-S-Cysteinylglycine. R-S-Glutathione + H2O <=> R-S-Cysteinylglycine + L-Glutamate (R03916, EC 2.3.2.2). Catalysed by gamma-glutamyltranspeptidase / glutathione hydrolase: BN115_1552, BN115_2606, BN115_3653, ggt, BN115_3905, BN115_3925.
- R-S-Cysteinylglycine <=> S-Substituted L-cysteine. R-S-Cysteinylglycine + H2O <=> S-Substituted L-cysteine + Glycine (R04951, EC 3.4.11.1, 3.4.11.2). Catalysed by leucyl aminopeptidase: pepA; aminopeptidase N: pepN.
- Glutathione disulfide <=> Glutathione. 2 Glutathione + NADP+ <=> Glutathione disulfide + NADPH + H+ (R00115, EC 1.8.1.7). Catalysed by glutathione reductase (NADPH): gor (BN115_2690).
- Glutathione <=> 5-Oxoproline + Cys-Gly. Glutathione <=> Cys-Gly + 5-Oxoproline (R11861, EC 4.3.2.7). Catalysed by glutathione-specific gamma-glutamylcyclotransferase: BN115_3730, BN115_3864.
- Glutathione disulfide <=> Glutathione. Hydrogen peroxide + 2 Glutathione <=> Glutathione disulfide + 2 H2O (R00274, EC 1.11.1.9). Catalysed by glutathione peroxidase: BN115_2257.
- Glutathione disulfide <=> Glutathione. 2 Glutathione + ROOH <=> Glutathione disulfide + H2O + ROH (R12578, EC 1.11.1.27). Catalysed by glutathione-dependent peroxiredoxin: BN115_2137; glutaredoxin/glutathione-dependent peroxiredoxin: BN115_1291.
- Tetrathionate <=> Thiosulfate. Tetrathionate + 2 e- <=> 2 Thiosulfate (R10150). Catalysed by tetrathionate reductase subunit A: ttrA (BN115_1199); tetrathionate reductase subunit B: ttrB (BN115_1201); tetrathionate reductase subunit C: ttrC (BN115_1200).
- L-Fuculose 1-phosphate <=> Glycerone phosphate. L-Fuculose 1-phosphate <=> Glycerone phosphate + (S)-Lactaldehyde (R02262, EC 4.1.2.17). Catalysed by L-fuculose-phosphate aldolase: BN115_2075.
- Nitroalkane <=> Nitrite. Ethylnitronate + Oxygen + Reduced FMN <=> Acetaldehyde + Nitrite + FMN + H2O (R00025, EC 1.13.12.16). Catalysed by nitronate monooxygenase: BN115_1215, BN115_4263.
- Peptide <=> L-Proline. Peptide + H2O <=> L-Proline + Peptide (R00135, EC 3.4.11.5). Catalysed by proline iminopeptidase: BN115_0484.
- (R)-Malate <=> Pyruvate. (R)-Malate + NAD+ <=> Pyruvate + CO2 + NADH + H+ (R00215, EC 1.1.1.83). Catalysed by tartrate dehydrogenase/decarboxylase / D-malate dehydrogenase: BN115_3149, BN115_4216.
- 4-Carboxy-4-hydroxy-2-oxoadipate <=> Oxaloacetate. 4-Carboxy-4-hydroxy-2-oxoadipate <=> Oxaloacetate + Pyruvate (R00350, EC 4.1.3.17). Catalysed by 4-hydroxy-4-methyl-2-oxoglutarate aldolase: BN115_1212, BN115_3818, BN115_4455.
- L-Asparagine <=> L-Aspartate. L-Asparagine + H2O <=> L-Aspartate + Ammonia (R00485, EC 3.5.1.1). Catalysed by L-asparaginase: ansB (BN115_0006); L-asparaginase / beta-aspartyl-peptidase: BN115_3386.
- Formamide <=> Ammonia. Formamide + H2O <=> Formate + Ammonia (R00524, EC 3.5.1.49). Catalysed by formamidase: fmdA (BN115_1363).
- Nitrile <=> Ammonia. Nitrile + 2 H2O <=> Carboxylate + Ammonia (R00540, EC 3.5.5.1). Catalysed by nitrilase: BN115_1062.
- L-Asparagine <=> L-Aspartate. ATP + L-Aspartate + L-Glutamine + H2O <=> AMP + Diphosphate + L-Asparagine + L-Glutamate (R00578, EC 6.3.5.4). Catalysed by asparagine synthase (glutamine-hydrolysing): wbmI (BN115_0120), wbmCC (BN115_0121), wbmC (BN115_0131), BN115_0849.
- ITP <=> IMP. ITP + H2O <=> IMP + Diphosphate (R00720, EC 3.6.1.66). Catalysed by XTP/dITP diphosphohydrolase: BN115_2191.
- ITP <=> IDP. ATP + IDP <=> ADP + ITP (R00722, EC 2.7.4.6). Catalysed by nucleoside-diphosphate kinase: ndk.
- Ethanol <=> Acetaldehyde. Ethanol + NAD+ <=> Acetaldehyde + NADH + H+ (R00754, EC 1.1.1.1). Catalysed by S-(hydroxymethyl)glutathione dehydrogenase / alcohol dehydrogenase: adhI.
- ADP-ribose <=> D-Ribose 5-phosphate. ADP-ribose + H2O <=> AMP + D-Ribose 5-phosphate (R01054, EC 3.6.1.13, 3.6.1.-). Catalysed by ADP-ribose diphosphatase: BN115_1854.
- O-Acetyl-L-homoserine <=> L-Homocysteine. O-Acetyl-L-homoserine + Hydrogen sulfide <=> L-Homocysteine + Acetate (R01287, EC 2.5.1.49). Catalysed by O-acetylhomoserine (thiol)-lyase: metY, BN115_3058.
- Acyl-[acyl-carrier protein] <=> trans-2,3-Dehydroacyl-[acyl-carrier protein]. Acyl-[acyl-carrier protein] + NADP+ <=> trans-2,3-Dehydroacyl-[acyl-carrier protein] + NADPH + H+ (R01404, EC 1.3.1.10). Catalysed by enoyl-[acyl-carrier protein] reductase I: fabI.
- Cob(I)alamin <=> Cobamide coenzyme. ATP + Cob(I)alamin <=> Triphosphate + Cobamide coenzyme (R01492, EC 2.5.1.17). Catalysed by cob(I)alamin adenosyltransferase: BN115_0165.
- Deoxycytidine <=> dCMP. dCMP + H2O <=> Deoxycytidine + Orthophosphate (R01664, EC 3.1.3.5). Catalysed by 5'-nucleotidase: BN115_0420; 5'/3'-nucleotidase: surE.
- Pyridoxal <=> Pyridoxamine. Pyridoxamine + H2O + Oxygen <=> Pyridoxal + Ammonia + Hydrogen peroxide (R01710, EC 1.4.3.5). Catalysed by pyridoxamine 5'-phosphate oxidase: pdxH.
- Pyridoxal <=> Pyridoxine. Pyridoxine + Oxygen <=> Pyridoxal + Hydrogen peroxide (R01711, EC 1.4.3.5). Catalysed by pyridoxamine 5'-phosphate oxidase: pdxH.
- (R)-S-Lactoylglutathione <=> (R)-Lactate. (R)-S-Lactoylglutathione + H2O <=> Glutathione + (R)-Lactate (R01736, EC 3.1.2.6). Catalysed by hydroxyacylglutathione hydrolase: gloB (BN115_3962).
- 2-Keto-D-gluconic acid <=> D-Gluconic acid. D-Gluconic acid + FAD <=> 2-Keto-D-gluconic acid + FADH2 (R01741, EC 1.1.99.3). Catalysed by gluconate 2-dehydrogenase alpha chain: BN115_1431; gluconate 2-dehydrogenase gamma chain: BN115_1430.
- O-Acetyl-L-homoserine <=> L-Homoserine. Acetyl-CoA + L-Homoserine <=> CoA + O-Acetyl-L-homoserine (R01776, EC 2.3.1.31). Catalysed by homoserine O-acetyltransferase/O-succinyltransferase: metX.
- O-Acetyl-L-homoserine <=> L-Homocysteine. O-Acetyl-L-homoserine + Thiosulfate + Thioredoxin + H+ <=> L-Homocysteine + Sulfite + Thioredoxin disulfide + Acetate (R02026). Catalysed by O-acetylhomoserine (thiol)-lyase: metY, BN115_3058.
- Imidazole-4-acetaldehyde <=> Imidazole-4-acetate. Imidazole-4-acetaldehyde + NAD+ + H2O <=> Imidazole-4-acetate + NADH + H+ (R04065, EC 1.2.1.3). Catalysed by aldehyde dehydrogenase (NAD+): BN115_0718, BN115_4622.
- Nicotinamide-beta-riboside <=> Nicotinamide D-ribonucleotide. Nicotinamide D-ribonucleotide + H2O <=> Nicotinamide-beta-riboside + Orthophosphate (R02323, EC 3.1.3.5). Catalysed by 5'-nucleotidase: BN115_0420; 5'/3'-nucleotidase: surE.
- Nicotinamide D-ribonucleotide <=> NAD+. NAD+ + H2O <=> AMP + Nicotinamide D-ribonucleotide (R00103, EC 3.6.1.22). Catalysed by NAD+ diphosphatase: nudC.
- Nicotinamide D-ribonucleotide <=> NAD+. ATP + Nicotinamide D-ribonucleotide <=> Diphosphate + NAD+ (R00137, EC 2.7.7.18). Catalysed by nicotinate-nucleotide adenylyltransferase: nadD.
- Nicotinamide D-ribonucleotide <=> Nicotinate D-ribonucleotide. Nicotinamide D-ribonucleotide + H2O <=> Nicotinate D-ribonucleotide + Ammonia (R02322, EC 3.5.1.42). Catalysed by nicotinamide-nucleotide amidase: BN115_0915.
- Deoxyuridine <=> dUMP. dUMP + H2O <=> Deoxyuridine + Orthophosphate (R02102, EC 3.1.3.5). Catalysed by 5'-nucleotidase: BN115_0420; 5'/3'-nucleotidase: surE.
- (R)-Lactaldehyde <=> Methylglyoxal. (R)-Lactaldehyde + NAD+ <=> Methylglyoxal + NADH + H+ (R02527, EC 1.1.1.79). Catalysed by glyoxylate/hydroxypyruvate reductase: BN115_0410, BN115_3161.
- (R)-S-Lactoylglutathione <=> Methylglyoxal. (R)-S-Lactoylglutathione <=> Glutathione + Methylglyoxal (R02530, EC 4.4.1.5). Catalysed by lactoylglutathione lyase: gloA (BN115_3783).
- beta-D-Fructose 6-phosphate <=> alpha-D-Glucose 6-phosphate. alpha-D-Glucose 6-phosphate <=> beta-D-Fructose 6-phosphate (R02740, EC 5.3.1.9). Catalysed by glucose-6-phosphate isomerase: pgi.
- 3-Oxoacyl-[acyl-carrier protein] <=> (3R)-3-Hydroxyacyl-[acyl-carrier protein]. (3R)-3-Hydroxyacyl-[acyl-carrier protein] + NADP+ <=> 3-Oxoacyl-[acyl-carrier protein] + NADPH + H+ (R02767, EC 1.1.1.100). Catalysed by 3-oxoacyl-[acyl-carrier protein] reductase: BN115_0322, BN115_0401, BN115_0586, BN115_1091, BN115_1147, BN115_1881, BN115_2656, fabG, BN115_3333, BN115_3495, BN115_3539, BN115_3832, BN115_3867, BN115_4457, BN115_4623.
- (3R)-3-Hydroxyacyl-[acyl-carrier protein] <=> trans-2,3-Dehydroacyl-[acyl-carrier protein]. (3R)-3-Hydroxyacyl-[acyl-carrier protein] <=> trans-2,3-Dehydroacyl-[acyl-carrier protein] + H2O (R10208, EC 4.2.1.59). Catalysed by 3-hydroxyacyl-[acyl-carrier-protein] dehydratase: fabZ.
- UDP-N-acetylmuramoyl-L-alanine <=> UDP-N-acetylmuramoyl-L-alanyl-D-glutamate. ATP + UDP-N-acetylmuramoyl-L-alanine + D-Glutamate <=> ADP + Orthophosphate + UDP-N-acetylmuramoyl-L-alanyl-D-glutamate (R02783, EC 6.3.2.9). Catalysed by UDP-N-acetylmuramoylalanine--D-glutamate ligase: murD (BN115_3882).
- UDPMurNAc(oyl-L-Ala-D-gamma-Glu-L-Lys-D-Ala-D-Ala) <=> MurAc(oyl-L-Ala-D-gamma-Glu-L-Lys-D-Ala-D-Ala)-diphospho-undecaprenol. UDPMurNAc(oyl-L-Ala-D-gamma-Glu-L-Lys-D-Ala-D-Ala) + di-trans,poly-cis-Undecaprenyl phosphate <=> UMP + MurAc(oyl-L-Ala-D-gamma-Glu-L-Lys-D-Ala-D-Ala)-diphospho-undecaprenol (R05629, EC 2.7.8.13). Catalysed by phospho-N-acetylmuramoyl-pentapeptide-transferase: murX.
- MurAc(oyl-L-Ala-D-gamma-Glu-L-Lys-D-Ala-D-Ala)-diphospho-undecaprenol <=> Undecaprenyl-diphospho-N-acetylmuramoyl-(N-acetylglucosamine)-L-alanyl-gamma-D-glutamyl-L-lysyl-D-alanyl-D-alanine. MurAc(oyl-L-Ala-D-gamma-Glu-L-Lys-D-Ala-D-Ala)-diphospho-undecaprenol + UDP-N-acetyl-alpha-D-glucosamine <=> Undecaprenyl-diphospho-N-acetylmuramoyl-(N-acetylglucosamine)-L-alanyl-gamma-D-glutamyl-L-lysyl-D-alanyl-D-alanine + UDP (R05662, EC 2.4.1.227). Catalysed by UDP-N-acetylglucosamine--N-acetylmuramyl-(pentapeptide) pyrophosphoryl-undecaprenol N-acetylglucosamine transferase: murG.
- XTP <=> Xanthosine 5'-phosphate. XTP + H2O <=> Xanthosine 5'-phosphate + Diphosphate (R02720, EC 3.6.1.66). Catalysed by XTP/dITP diphosphohydrolase: BN115_2191.
- Pantetheine <=> Pantetheine 4'-phosphate. ATP + Pantetheine <=> ADP + Pantetheine 4'-phosphate (R02971, EC 2.7.1.33). Catalysed by type III pantothenate kinase: baf.
- 3-Mercaptolactate <=> Mercaptopyruvate. 3-Mercaptolactate + NAD+ <=> Mercaptopyruvate + NADH + H+ (R03104, EC 1.1.1.27). Catalysed by L-lactate dehydrogenase: ldh.
- UDP-N-acetylmuramoyl-L-alanine <=> UDP-N-acetylmuramate. ATP + UDP-N-acetylmuramate + L-Alanine <=> ADP + Orthophosphate + UDP-N-acetylmuramoyl-L-alanine (R03193, EC 6.3.2.8). Catalysed by UDP-N-acetylmuramate--alanine ligase: murC (BN115_3879).
- 4-Trimethylammoniobutanal <=> 4-Trimethylammoniobutanoate. 4-Trimethylammoniobutanal + NAD+ + H2O <=> 4-Trimethylammoniobutanoate + NADH + H+ (R03283, EC 1.2.1.3). Catalysed by aldehyde dehydrogenase (NAD+): BN115_0718, BN115_4622.
- 2-Carboxy-2,5-dihydro-5-oxofuran-2-acetate <=> 2-Oxo-2,3-dihydrofuran-5-acetate. 2-Carboxy-2,5-dihydro-5-oxofuran-2-acetate <=> 2-Oxo-2,3-dihydrofuran-5-acetate + CO2 (R03470, EC 4.1.1.44). Catalysed by 4-carboxymuconolactone decarboxylase: BN115_0932, BN115_1024, pcaC (BN115_3760).
- 3'-AMP <=> Adenosine. 3'-AMP + H2O <=> Adenosine + Orthophosphate (R01562, EC 3.1.3.6). Catalysed by 5'/3'-nucleotidase: surE.
- 3'-UMP <=> Uridine. 3'-UMP + H2O <=> Uridine + Orthophosphate (R01877, EC 3.1.3.6). Catalysed by 5'/3'-nucleotidase: surE.
- Carbamate <=> Carbamoyl phosphate. ATP + Carbamate <=> ADP + Carbamoyl phosphate (R01395, EC 6.3.5.5). Catalysed by carbamoyl-phosphate synthase large subunit: carB; carbamoyl-phosphate synthase small subunit: carA.
- Hydrogen selenide <=> Selenophosphoric acid. ATP + Hydrogen selenide + H2O <=> AMP + Selenophosphoric acid + Orthophosphate (R03595, EC 2.7.9.3). Catalysed by selenide, water dikinase: selD (BN115_4415).
- Selenophosphoric acid <=> L-Selenocysteinyl-tRNA(Sec). L-Seryl-tRNA(Sec) + Selenophosphoric acid <=> L-Selenocysteinyl-tRNA(Sec) + Orthophosphate (R08219, EC 2.9.1.1). Catalysed by L-seryl-tRNA(Ser) seleniumtransferase: BN115_0627.
- Glutaminyl-tRNA <=> L-Glutamine. ATP + L-Glutamine + tRNA(Gln) <=> AMP + Diphosphate + Glutaminyl-tRNA (R03652, EC 6.1.1.18). Catalysed by glutaminyl-tRNA synthetase: glnS (BN115_3702).
- Glutaminyl-tRNA <=> L-Glutamyl-tRNA(Gln). Glutaminyl-tRNA + L-Glutamate + Orthophosphate + ADP <=> L-Glutamyl-tRNA(Gln) + L-Glutamine + ATP + H2O (R03905, EC 6.3.5.7). Catalysed by aspartyl-tRNA(Asn)/glutamyl-tRNA(Gln) amidotransferase subunit A: BN115_0390, BN115_1181, BN115_2150, gatA (BN115_4208), BN115_4250; aspartyl-tRNA(Asn)/glutamyl-tRNA(Gln) amidotransferase subunit B: gatB (BN115_4209); aspartyl-tRNA(Asn)/glutamyl-tRNA(Gln) amidotransferase subunit C: gatC (BN115_4207).
- 3'-CMP <=> Cytidine. 3'-CMP + H2O <=> Cytidine + Orthophosphate (R02370, EC 3.1.3.6). Catalysed by 5'/3'-nucleotidase: surE.
- 3-Hydroxyisovaleryl-CoA <=> 3-Methylcrotonyl-CoA. 3-Hydroxyisovaleryl-CoA <=> 3-Methylcrotonyl-CoA + H2O (R04137, EC 4.2.1.17). Catalysed by enoyl-CoA hydratase: BN115_4290; 3-hydroxyacyl-CoA dehydrogenase / enoyl-CoA hydratase / 3-hydroxybutyryl-CoA epimerase: BN115_1696.
- (2S,3S)-3-Hydroxy-2-methylbutanoyl-CoA <=> 2-Methylacetoacetyl-CoA. (2S,3S)-3-Hydroxy-2-methylbutanoyl-CoA + NAD+ <=> 2-Methylacetoacetyl-CoA + NADH + H+ (R04203, EC 1.1.1.35). Catalysed by 3-hydroxyacyl-CoA dehydrogenase / enoyl-CoA hydratase / 3-hydroxybutyryl-CoA epimerase: BN115_1696.
- (2S,3S)-3-Hydroxy-2-methylbutanoyl-CoA <=> 2-Methylbut-2-enoyl-CoA. (2S,3S)-3-Hydroxy-2-methylbutanoyl-CoA <=> 2-Methylbut-2-enoyl-CoA + H2O (R04204, EC 4.2.1.17). Catalysed by enoyl-CoA hydratase: BN115_4290; 3-hydroxyacyl-CoA dehydrogenase / enoyl-CoA hydratase / 3-hydroxybutyryl-CoA epimerase: BN115_1696.
- 2-Methylbut-2-enoyl-CoA <=> (S)-2-Methylbutanoyl-CoA. (S)-2-Methylbutanoyl-CoA + Acceptor <=> 2-Methylbut-2-enoyl-CoA + Reduced acceptor (R03172, EC 1.3.8.7). Catalysed by acyl-CoA dehydrogenase: BN115_0554, BN115_0564, BN115_0592, BN115_1047, BN115_1227, BN115_2020, BN115_2830, BN115_3933, BN115_4090, BN115_4377.
- O-1-Alk-1-enyl-2-acyl-sn-glycero-3-phosphoethanolamine <=> 1-Alkenyl-2-acylglycerol. O-1-Alk-1-enyl-2-acyl-sn-glycero-3-phosphoethanolamine + H2O <=> 1-Alkenyl-2-acylglycerol + Ethanolamine phosphate (R07381, EC 3.1.4.3). Catalysed by phospholipase C: BN115_3193.
- 4-Carboxy-4-hydroxy-2-oxoadipate <=> (1E)-4-Oxobut-1-ene-1,2,4-tricarboxylate. 4-Carboxy-4-hydroxy-2-oxoadipate <=> (1E)-4-Oxobut-1-ene-1,2,4-tricarboxylate + H2O (R04478, EC 4.2.1.83). Catalysed by 4-oxalomesaconate hydratase: BN115_1213.
- 3-(3-Hydroxyphenyl)propanoic acid <=> 3-(2,3-Dihydroxyphenyl)propanoate. 3-(3-Hydroxyphenyl)propanoic acid + Oxygen + NADH + H+ <=> 3-(2,3-Dihydroxyphenyl)propanoate + H2O + NAD+ (R06786, EC 1.14.13.127). Catalysed by 3-(3-hydroxy-phenyl)propionate hydroxylase: BN115_0864.
- Phenylpropanoate <=> cis-3-(Carboxy-ethyl)-3,5-cyclo-hexadiene-1,2-diol. Phenylpropanoate + Oxygen + NADH + H+ <=> cis-3-(Carboxy-ethyl)-3,5-cyclo-hexadiene-1,2-diol + NAD+ (R06782, EC 1.14.12.19). Catalysed by 3-phenylpropionate/trans-cinnamate dioxygenase ferredoxin reductase component: BN115_0263, BN115_1053, BN115_1535, BN115_1996; 3-phenylpropionate/trans-cinnamate dioxygenase ferredoxin component: BN115_0264.
- 5-Hydroxyindoleacetaldehyde <=> 5-Hydroxyindoleacetate. 5-Hydroxyindoleacetaldehyde + NAD+ + H2O <=> 5-Hydroxyindoleacetate + H+ + NADH (R04903, EC 1.2.1.3). Catalysed by aldehyde dehydrogenase (NAD+): BN115_0718, BN115_4622.
- L-Selenocystathionine <=> Selenohomocysteine. L-Selenocystathionine + H2O <=> Selenohomocysteine + Ammonia + Pyruvate (R04941, EC 4.4.1.13). Catalysed by cysteine-S-conjugate beta-lyase: metC.
- Selenohomocysteine <=> L-Selenomethionine. Selenohomocysteine + 5-Methyltetrahydropteroyltri-L-glutamate <=> L-Selenomethionine + Tetrahydropteroyltri-L-glutamate (R09365, EC 2.1.1.13, 2.1.1.14). Catalysed by 5-methyltetrahydrofolate--homocysteine methyltransferase: metH; 5-methyltetrahydropteroyltriglutamate--homocysteine methyltransferase: metE.
- L-Selenomethionine <=> Selenomethionyl-tRNA(Met). ATP + L-Selenomethionine + tRNA(Met) <=> AMP + Diphosphate + Selenomethionyl-tRNA(Met) (R04773, EC 6.1.1.10). Catalysed by methionyl-tRNA synthetase: metG (BN115_0808).
- Guanosine 3'-phosphate <=> Guanosine. Guanosine 3'-phosphate + H2O <=> Guanosine + Orthophosphate (R02148, EC 3.1.3.6). Catalysed by 5'/3'-nucleotidase: surE.
- trans-3-Chloroacrylic acid <=> trans-3-Chloroallyl aldehyde. trans-3-Chloroallyl aldehyde + H2O <=> trans-3-Chloroacrylic acid + 2 H+ (R05237, EC 1.2.1.3). Catalysed by aldehyde dehydrogenase (NAD+): BN115_0718, BN115_4622.
- trans-3-Chloroallyl aldehyde <=> trans-3-Chloro-2-propene-1-ol. trans-3-Chloro-2-propene-1-ol + NAD+ <=> trans-3-Chloroallyl aldehyde + NADH + H+ (R05233, EC 1.1.1.1). Catalysed by S-(hydroxymethyl)glutathione dehydrogenase / alcohol dehydrogenase: adhI.
- cis-3-Chloroacrylic acid <=> cis-3-Chloroallyl aldehyde. cis-3-Chloroallyl aldehyde + H2O <=> cis-3-Chloroacrylic acid + 2 H+ (R05238, EC 1.2.1.3). Catalysed by aldehyde dehydrogenase (NAD+): BN115_0718, BN115_4622.
- cis-3-Chloroallyl aldehyde <=> cis-3-Chloro-2-propene-1-ol. cis-3-Chloro-2-propene-1-ol + NAD+ <=> cis-3-Chloroallyl aldehyde + NADH + H+ (R05234, EC 1.1.1.1). Catalysed by S-(hydroxymethyl)glutathione dehydrogenase / alcohol dehydrogenase: adhI.
- Chloroacetic acid <=> Chloroacetaldehyde. Chloroacetaldehyde + NAD+ + H2O <=> Chloroacetic acid + NADH + H+ (R05286, EC 1.2.1.3). Catalysed by aldehyde dehydrogenase (NAD+): BN115_0718, BN115_4622.
- Chloroacetic acid <=> Glycolate. Chloroacetic acid + H2O <=> Glycolate + Hydrochloric acid (R05287, EC 3.8.1.2). Catalysed by 2-haloacid dehalogenase: BN115_1749, BN115_4358.
- Adipyl-CoA <=> 5-Carboxy-2-pentenoyl-CoA. Adipyl-CoA + FAD <=> 5-Carboxy-2-pentenoyl-CoA + FADH2 (R06943, EC 1.3.99.-). Catalysed by acyl-CoA dehydrogenase: BN115_0584, BN115_4261.
- 2-Chloromaleylacetate <=> 2-Maleylacetate. 2-Chloromaleylacetate + NADH <=> 2-Maleylacetate + NAD+ + Cl- (R05355, EC 1.3.1.32). Catalysed by maleylacetate reductase: BN115_2352.
- Fluorene <=> Fluoren-9-ol. Fluorene + Oxygen + NADH + H+ <=> Fluoren-9-ol + NAD+ + H2O (R05422, EC 1.14.12.12, 1.14.12.-). Catalysed by naphthalene 1,2-dioxygenase ferredoxin component: ndoA.
- cis-2-Chloro-4-carboxymethylenebut-2-en-1,4-olide <=> 2-Chloromaleylacetate. cis-2-Chloro-4-carboxymethylenebut-2-en-1,4-olide + H2O <=> 2-Chloromaleylacetate (R05511, EC 3.1.1.45). Catalysed by carboxymethylenebutenolidase: BN115_1289, BN115_1914, BN115_2421.
- 4-Chlorocatechol <=> 5-Chloro-2-hydroxymuconic semialdehyde. 4-Chlorocatechol + Oxygen <=> 5-Chloro-2-hydroxymuconic semialdehyde (R05406, EC 1.13.11.2). Catalysed by catechol 2,3-dioxygenase: BN115_4447.
- L-Allothreonine <=> Glycine. L-Allothreonine <=> Glycine + Acetaldehyde (R06171, EC 4.1.2.48). Catalysed by threonine aldolase: ltaE.
- (R,R)-Tartaric acid <=> 2-Hydroxy-3-oxosuccinate. (R,R)-Tartaric acid + NAD+ <=> 2-Hydroxy-3-oxosuccinate + NADH + H+ (R06180, EC 1.1.1.93). Catalysed by tartrate dehydrogenase/decarboxylase / D-malate dehydrogenase: BN115_3149, BN115_4216.
- Anthracene <=> Anthracene-cis-1,2-dihydrodiol. Anthracene + Oxygen + NADH + H+ <=> Anthracene-cis-1,2-dihydrodiol + NAD+ (R07704, EC 1.14.12.12). Catalysed by naphthalene 1,2-dioxygenase ferredoxin component: ndoA.
- (R)-Lipoate <=> Lipoyl-AMP. ATP + (R)-Lipoate <=> Diphosphate + Lipoyl-AMP (R07770, EC 6.3.1.20). Catalysed by lipoate---protein ligase: BN115_2253.
- 2-Fluorobenzoate <=> 2-Fluorocyclohexadiene-cis,cis-1,2-diol-1-carboxylate. 2-Fluorobenzoate + NADH + H+ + Oxygen <=> 2-Fluorocyclohexadiene-cis,cis-1,2-diol-1-carboxylate + NAD+ (R08100, EC 1.14.12.10). Catalysed by benzoate/toluate 1,2-dioxygenase reductase component: BN115_0701.
- 3-Fluorobenzoate <=> 5-Fluorocyclohexadiene-cis,cis-1,2-diol-1-carboxylate. 3-Fluorobenzoate + NADH + H+ + Oxygen <=> 5-Fluorocyclohexadiene-cis,cis-1,2-diol-1-carboxylate + NAD+ (R08109, EC 1.14.12.10). Catalysed by benzoate/toluate 1,2-dioxygenase reductase component: BN115_0701.
- 4-Fluoromuconolactone <=> 2-Maleylacetate. 4-Fluoromuconolactone + H2O <=> 2-Maleylacetate + Hydrofluoric acid (R08121, EC 3.1.1.45). Catalysed by carboxymethylenebutenolidase: BN115_1289, BN115_1914, BN115_2421.
- 4-Fluorobenzoate <=> 4-Fluorocyclohexadiene-cis,cis-1,2-diol-1-carboxylate. 4-Fluorobenzoate + NADH + H+ + Oxygen <=> 4-Fluorocyclohexadiene-cis,cis-1,2-diol-1-carboxylate + NAD+ (R08110, EC 1.14.12.10). Catalysed by benzoate/toluate 1,2-dioxygenase reductase component: BN115_0701.
- Biotin sulfoxide <=> Biotin. Biotin sulfoxide + NADPH + H+ <=> Biotin + NADP+ + H2O (R10127, EC 1.-.-.-). Catalysed by biotin/methionine sulfoxide reductase: bisC (BN115_1498).
- 2-Furoyl-CoA <=> S-(5-Hydroxy-2-furoyl)-CoA. 2-Furoyl-CoA + Acceptor + H2O <=> S-(5-Hydroxy-2-furoyl)-CoA + Reduced acceptor (R02987, EC 1.3.99.8). Catalysed by 2-furoyl-CoA dehydrogenase 2Fe-2S iron sulfur subunit: BN115_0376.
- (S)-2-Aminobutanoate <=> 2-Oxobutanoate. (S)-2-Aminobutanoate + 2-Oxoglutarate <=> 2-Oxobutanoate + L-Glutamate (R10991, EC 2.6.1.42). Catalysed by branched-chain amino acid aminotransferase: BN115_3464, ilvE.
- (S)-2-Aminobutanoate <=> gamma-L-Glutamyl-L-2-aminobutyrate. ATP + L-Glutamate + (S)-2-Aminobutanoate <=> ADP + Orthophosphate + gamma-L-Glutamyl-L-2-aminobutyrate (R10993, EC 6.3.2.2). Catalysed by glutamate---cysteine ligase: gshA.
- gamma-L-Glutamyl-L-2-aminobutyrate <=> Ophthalmate. ATP + gamma-L-Glutamyl-L-2-aminobutyrate + Glycine <=> ADP + Orthophosphate + Ophthalmate (R10994, EC 6.3.2.3). Catalysed by glutathione synthase: gshB.
- (R)-Lipoate <=> Enzyme N6-(lipoyl)lysine. ATP + (R)-Lipoate + [Lipoyl-carrier protein]-L-lysine <=> Protein N6-(lipoyl)lysine + AMP + Diphosphate (R11143, EC 6.3.1.20). Catalysed by lipoate---protein ligase: BN115_2253.
- Oxamate <=> Oxalate. Oxamate + H2O <=> Oxalate + Ammonia (R11617, EC 3.5.1.126). Catalysed by oxamate amidohydrolase: ggt (BN115_0937).
- H. pylori KDO2-lipid IVA <=> Stearoyl-KDO2-lipid IVA. Octadecanoyl-[acyl-carrier protein] + H. pylori KDO2-lipid IVA <=> Stearoyl-KDO2-lipid IVA + Acyl-carrier protein (R12193, EC 2.3.1.-). Catalysed by Kdo2-lipid IVA lauroyltransferase/acyltransferase: BN115_0181, BN115_0182.
- Acyl-[acyl-carrier protein] <=> Acyl phosphate. Acyl-[acyl-carrier protein] + Orthophosphate <=> Acyl phosphate + Acyl-carrier protein (R12240, EC 2.3.1.274). Catalysed by phosphate acyltransferase: BN115_3431.
- (R)-Lipoate <=> Lipoylprotein. ATP + (R)-Lipoate + Glycine cleavage system H <=> Lipoylprotein + AMP + Diphosphate (R12433, EC 6.3.1.20). Catalysed by lipoate---protein ligase: BN115_2253.
- Dihydrolipoate <=> Dihydrolipoyl-AMP. ATP + Dihydrolipoate <=> Dihydrolipoyl-AMP + Diphosphate (R12434). Catalysed by lipoate---protein ligase: BN115_2253.
- Pre-alcaligin <=> Alcaligin. Pre-alcaligin + ATP <=> Alcaligin + Diphosphate + AMP (R13592, EC 6.3.2.-). Catalysed by alcaligin synthetase: alcC (BN115_3567).
- D-Cysteate <=> Pyruvate. D-Cysteate + H2O <=> Pyruvate + HSO3- + Ammonia (R13759). Catalysed by L-cysteate sulfo-lyase: BN115_4222.
- Acyl-[acyl-carrier protein] + Malonyl-[acyl-carrier protein] <=> 3-Oxoacyl-[acyl-carrier protein] + CO2 + Acyl-carrier protein (R02768, EC 2.3.1.179). Catalysed by 3-oxoacyl-[acyl-carrier-protein] synthase II: fabF.

[Other genes on the map]
- BN115_1822: probable cytochrome C oxidase subunit [K00404; EC 7.1.1.9]
- BN115_1823: probable cytochrome C oxidase subunit [K00405]
- BN115_1825: putative cytochrome C oxidase subunit [K00406]
- BN115_1824: cytochrome C oxidase subunit [K00407]
- petA (BN115_4539): ubiquinol-cytochrome C reductase iron-sulfur subunit [K00411; EC 7.1.1.8]
- petB (BN115_4540): cytochrome B [K00412]
- petC (BN115_4541): cytochrome C1 precursor [K00413]
- BN115_4172: putative exported protein [K00424; EC 7.1.1.7]
- BN115_2859: probable fatty acid desaturase [K00507; EC 1.14.19.1]
- atpB (BN115_4287): ATP synthase A chain [K02108]
- atpF (BN115_4285): ATP synthase B chain [K02109]
- atpE (BN115_4286): ATP synthase c chain [K02110]
- atpA (BN115_4283): ATP synthase alpha chain [K02111; EC 7.1.2.2, 7.2.2.1]
- atpD (BN115_4281): ATP synthase beta chain [K02112; EC 7.1.2.2, 7.2.2.1]
- atpH (BN115_4284): ATP synthase delta chain [K02113]
- atpC (BN115_4280): ATP synthase epsilon chain [K02114]
- atpG (BN115_4282): ATP synthase gamma chain [K02115]
- ctaD (BN115_4355): cytochrome c oxidase polypeptide I [K02274; EC 7.1.1.9]
- ctaD (BN115_4499): cytochrome c oxidase polypeptide I [K02274; EC 7.1.1.9]
- BN115_4500: putative bifunctional protein [K02275; EC 7.1.1.9]
- coIII (BN115_4496): putative cytochrome c oxidase, subunit III [K02276; EC 7.1.1.9]
- cyoC (BN115_1241): cytochrome O ubiquinol oxidase [K02299]
- BN115_1265: cytochrome ubiquinol oxidase subunit III [K02299]
- cyoD (BN115_1242): cytochrome 0 ubiquinol oxidase [K02300]
- BN115_1264: cytochrome ubiquinol oxidase subunit IV [K02300]
- rfaC (BN115_0145): probable heptosyltransferase [K02841; EC 2.4.99.23]
- waaF (BN115_3178): heptosyltransferase II [K02843; EC 2.4.99.24]
- BN115_3598: putative exported protein [K02847; EC 2.4.99.26]
- ftsI (BN115_3885): peptidoglycan synthetase precursor [K03587; EC 3.4.16.4]
- mtgA (BN115_4074): monofunctional biosynthetic peptidoglycan transglycosylase [K03814; EC 2.4.99.28]
- vanB (BN115_4449): putative vanillate O-demethylase oxidoreductase [K03863]
- ndh (BN115_0917): putative NADH dehydrogenase [K03885; EC 1.6.5.9]
- BN115_0068: penicillin-binding protein 1A [K05366; EC 2.4.99.28, 3.4.16.4]
- mrcA (BN115_2056): penicillin-binding protein 1A [K05366; EC 2.4.99.28, 3.4.16.4]
- pbp (BN115_3016): penicillin-binding protein [K05367; EC 2.4.99.28]
- mrdA (BN115_4203): penicillin-binding protein 2 [K05515; EC 3.4.16.4]
- BN115_0157: putative penicillin-binding protein precursor [K07258; EC 3.4.16.4]
- BN115_1322: probable D-alanyl-D-alanine carboxypeptidase [K07259; EC 3.4.16.4, 3.4.21.-]
- BN115_1741: putative cytochrome c [K08738]
- cyt (BN115_3897): cytochrome C552 precursor [K08738]
- alcB (BN115_3566): hydroxyputrescine acyltransferase [K28708; EC 2.3.1.-]

[Modules complete in this genome]
- Valine/isoleucine biosynthesis, pyruvate => valine / 2-oxobutanoate => isoleucine (M00019)
- Serine biosynthesis, glycerate-3P => serine (M00020)
- Shikimate pathway, phosphoenolpyruvate + erythrose-4P => chorismate (M00022)
- Tryptophan biosynthesis, chorismate => tryptophan (M00023)
- Phenylalanine biosynthesis, chorismate => phenylpyruvate => phenylalanine (M00024)
- Tyrosine biosynthesis, chorismate => HPP => tyrosine (M00025)
- GABA (gamma-Aminobutyrate) shunt (M00027)
- Histidine biosynthesis, PRPP => histidine (M00026)
- Ornithine biosynthesis, glutamate => ornithine (M00028)
- De novo purine biosynthesis, PRPP + glutamine => IMP (M00048)
- Adenine ribonucleotide biosynthesis, IMP => ADP,ATP (M00049)
- Guanine ribonucleotide biosynthesis, IMP => GDP,GTP (M00050)
- Pyrimidine ribonucleotide biosynthesis, UMP => UDP/UTP,CDP/CTP (M00052)
- Cytochrome c oxidase, cbb3-type (M00156)
- Ectoine biosynthesis, aspartate => ectoine (M00033)
- Deoxyribonucleotide biosynthesis, ADP/GDP/CDP/UDP => dATP/dGTP/dCTP/dUTP (M00053)
- beta-Oxidation, acyl-CoA synthesis (M00086)
- CMP-KDO biosynthesis, ribulose-5P => CMP-KDO (M00063)
- ADP-LDmanHep biosynthesis, sedoheptulose-7P => ADP-LDmanHep (M00064)
- Cytochrome bd ubiquinol oxidase (M00153)
- Tyrosine degradation, tyrosine => homogentisate (M00044)
- NADH:quinone oxidoreductase, prokaryotes (M00144)
- Succinate dehydrogenase, prokaryotes (M00149)
- Citrate cycle, first carbon oxidation, oxaloacetate => 2-oxoglutarate (M00010)
- Citrate cycle, second carbon oxidation, 2-oxoglutarate => oxaloacetate (M00011)
- Glyoxylate cycle (M00012)
- Glycolysis, core module involving three-carbon compounds (M00002)
- Gluconeogenesis, oxaloacetate => fructose-6P (M00003)
- PRPP biosynthesis, ribose-5P => PRPP (M00005)
- Ubiquinone biosynthesis, prokaryotes, chorismate (+ polyprenyl-PP) => ubiquinol (M00117)
- Glutathione biosynthesis, glutamate => glutathione (M00118)
- Pantothenate biosynthesis, valine/L-aspartate => pantothenate (M00119)
- Pentose phosphate pathway, non-oxidative phase, fructose-6P => ribose-5P (M00007)
- Citrate cycle (TCA cycle, Krebs cycle) (M00009)
- Proline biosynthesis, glutamate => proline (M00015)
- Lysine biosynthesis, succinyl-DAP pathway, aspartate => lysine (M00016)
- Threonine biosynthesis, aspartate => homoserine => threonine (M00018)
- Coenzyme A biosynthesis, pantothenate => CoA (M00120)
- Heme biosynthesis, plants and bacteria, glutamate => heme (M00121)
- Biotin biosynthesis, pimeloyl-ACP/CoA => biotin (M00123)
- Homoprotocatechuate degradation, homoprotocatechuate => 2-oxohept-3-enedioate (M00533)
- Cytochrome bc1 complex respiratory unit (M00151)
- Cytochrome c oxidase, prokaryotes (M00155)
- Glycine cleavage system (M00621)
- Cytochrome o ubiquinol oxidase (M00417)
- Nicotinate degradation, nicotinate => fumarate (M00622)
- Isoleucine biosynthesis, threonine => 2-oxobutanoate => isoleucine (M00570)
- Pimeloyl-ACP biosynthesis, BioC-BioH pathway, malonyl-ACP => pimeloyl-ACP (M00572)
- F-type ATPase, prokaryotes and chloroplasts (M00157)
- Phosphate acetyltransferase-acetate kinase pathway, acetyl-CoA => acetate (M00579)
- Leucine biosynthesis, 2-oxoisovalerate => 2-oxoisocaproate (M00432)
- Fatty acid biosynthesis, initiation (M00082)
- Fatty acid biosynthesis, elongation (M00083)
- CAM (Crassulacean acid metabolism), dark (M00168)
- Pyruvate oxidation, pyruvate => acetyl-CoA (M00307)
- beta-Oxidation (M00087)
- Phosphatidylethanolamine (PE) biosynthesis, PA => PS => PE (M00093)
- Arginine biosynthesis, ornithine => arginine (M00844)
- Siroheme biosynthesis, glutamyl-tRNA => siroheme (M00846)
- Lipoic acid biosynthesis, plants and bacteria, octanoyl-ACP => dihydrolipoyl-E2/H (M00881)
- Molybdenum cofactor biosynthesis, GTP => molybdenum cofactor (M00880)
- Pyrimidine deoxyribonucleotide biosynthesis, UDP => dTTP (M00938)
- Proline degradation, proline => glutamate (M00970)
- UDP-GlcNAc biosynthesis, prokaryotes, Fru-6P => UDP-GlcNAc (M00909)
- UDP-MurNAc biosynthesis, Fru-6P => UDP-MurNAc (M00995)
- UDP-GalNAcA biosynthesis, UDP-GlcNAc => UDP-GalNAcA (M01036)
- PreQ1 biosynthesis, GTP => 7-Aminomethyl-7-deazaguanine (M00988)
- UDP-ManNAc3NAcA biosynthesis, UDP-GlcNAc => UDP-ManNAc3NAcA (M01035)
- UDP-MurNAc biosynthesis, anhMurNAc => UDP-MurNAc (M00996)
- Methylcitrate cycle (M00982)

[Related pathways]
- Glycolysis / Gluconeogenesis; Citrate cycle (TCA cycle); Pentose phosphate pathway; Pentose and glucuronate interconversions; Fructose and mannose metabolism; Galactose metabolism; Ascorbate and aldarate metabolism; Fatty acid biosynthesis; Fatty acid degradation; Ubiquinone and other terpenoid-quinone biosynthesis; Oxidative phosphorylation; Arginine biosynthesis; Purine metabolism; Pyrimidine metabolism; Alanine, aspartate and glutamate metabolism; Glycine, serine and threonine metabolism; Monobactam biosynthesis; Cysteine and methionine metabolism; Valine, leucine and isoleucine degradation; Valine, leucine and isoleucine biosynthesis; Lysine biosynthesis; Lysine degradation; Arginine and proline metabolism; Carbapenem biosynthesis; Histidine metabolism; Tyrosine metabolism; Phenylalanine metabolism; Chlorocyclohexane and chlorobenzene degradation; Benzoate degradation; Fluorobenzoate degradation; Tryptophan metabolism; Phenylalanine, tyrosine and tryptophan biosynthesis; Novobiocin biosynthesis; beta-Alanine metabolism; Taurine and hypotaurine metabolism; Phosphonate and phosphinate metabolism; Selenocompound metabolism; Cyanoamino acid metabolism; D-Amino acid metabolism; Glutathione metabolism; Starch and sucrose metabolism; Amino sugar and nucleotide sugar metabolism; Streptomycin biosynthesis; Polyketide sugar unit biosynthesis; Lipopolysaccharide biosynthesis; O-Antigen nucleotide sugar biosynthesis; Exopolysaccharide biosynthesis; Peptidoglycan biosynthesis; Teichoic acid biosynthesis; Glycerolipid metabolism; Inositol phosphate metabolism; Glycerophospholipid metabolism; alpha-Linolenic acid metabolism; Pyruvate metabolism; Xylene degradation; Toluene degradation; Polycyclic aromatic hydrocarbon degradation; Chloroalkane and chloroalkene degradation; Naphthalene degradation; Aminobenzoate degradation; Glyoxylate and dicarboxylate metabolism; Nitrotoluene degradation; Propanoate metabolism; Ethylbenzene degradation; Styrene degradation; Butanoate metabolism; C5-Branched dibasic acid metabolism; One carbon pool by folate; Methane metabolism; Carbon fixation by Calvin cycle; Other carbon fixation pathways; Thiamine metabolism; Riboflavin metabolism; Vitamin B6 metabolism; Nicotinate and nicotinamide metabolism; Pantothenate and CoA biosynthesis; Biotin metabolism; Lipoic acid metabolism; Folate biosynthesis; Porphyrin metabolism; Terpenoid backbone biosynthesis; Limonene degradation; Carotenoid biosynthesis; Pinene, camphor and geraniol degradation; Nitrogen metabolism; Sulfur metabolism; Caprolactam degradation; Biosynthesis of various antibiotics; Biosynthesis of various plant secondary metabolites; Biosynthesis of unsaturated fatty acids
